One subsystem of Serinicoccus-marinus (paromita98/RECONSTRUCTION-OF-GENOME-SCALE-METABOLIC-MODEL), a genome-scale metabolic model of Serinicoccus marinus: 16 reactions and 1 gene.

- H2O + Lactose-6-phosphate => Phosphate + LACT in the cytosol. glycosyl hydrolase family 35 protein (EC 3.2.1.23), encoded by NZ_CP043808_1_1157608_1158999.
- H2O + LACT => D-Glucose + Galactose in the cytosol. Lactose galactohydrolase (EC 3.2.1.23), encoded by NZ_CP043808_1_1157608_1158999.
- H2O + LACT => Galactose + ALPHA-D-GLUCOSE in the cytosol. Lactose galactohydrolase (EC 3.2.1.23), encoded by NZ_CP043808_1_1157608_1158999.
- H2O + LACT => beta D-Galactose + ALPHA-D-GLUCOSE in the cytosol. Lactose galactohydrolase (EC 3.2.1.23), encoded by NZ_CP043808_1_1157608_1158999.
- H2O + LACT => beta-D-Glucose + beta D-Galactose in the cytosol. Lactase (EC 3.2.1.23), encoded by NZ_CP043808_1_1157608_1158999.
- H2O + LacCer => Glucocerebroside + beta D-Galactose in the cytosol. beta-D-Galactosyl-1,4-beta-D-glucosylceramide galactohydrolase (EC 3.2.1.23), encoded by NZ_CP043808_1_1157608_1158999.
- H2O + 3-Ketolactose => beta-D-Glucose + 3-Keto-beta-D-galactose in the cytosol. 3-Ketolactose galactohydrolase (EC 3.2.1.23), encoded by NZ_CP043808_1_1157608_1158999.
- H2O + GA1 => Galactose + GA2 in the cytosol. Gal-beta1->3GalNAc-beta1->4Gal-beta1->4Glc-beta1->1'Cer galactohydrolase (EC 3.2.1.23), encoded by NZ_CP043808_1_1157608_1158999.
- H2O + GM1 <=> Galactose + GM2 in the cytosol. glycosyl hydrolase family 35 protein (EC 3.2.1.23), encoded by NZ_CP043808_1_1157608_1158999.
- H2O + LacCer => Galactose + Glucocerebroside in the cytosol. beta-D-Galactosyl-1,4-beta-D-glucosylceramide galactohydrolase (EC 3.2.1.23), encoded by NZ_CP043808_1_1157608_1158999.
- H2O + GM1 => Galactose + GM2 in the cytosol. D-Galactosyl-N-acetyl-D-galactosaminyl-(N-acetylneuraminyl)-D- galactosyl-D-glucosylceramide galactohydrolase (EC 3.2.1.23), encoded by NZ_CP043808_1_1157608_1158999.
- H2O + LacCer => Glucocerebroside + alpha-D-Galactose in the cytosol. R06099 (EC 3.2.1.23), encoded by NZ_CP043808_1_1157608_1158999.
- H2O + GM1 => beta D-Galactose + GM2 in the cytosol. D-Galactosyl-N-acetyl-D-galactosaminyl-(N-acetylneuraminyl)-D- galactosyl-D-glucosylceramide galactohydrolase (EC 3.2.1.23), encoded by NZ_CP043808_1_1157608_1158999.
- H2O + GM1 => GM2 + alpha-D-Galactose in the cytosol. D-Galactosyl-N-acetyl-D-galactosaminyl-(N-acetylneuraminyl)-D- galactosyl-D-glucosylceramide galactohydrolase (EC 3.2.1.23), encoded by NZ_CP043808_1_1157608_1158999.
- H2O + GA1 => beta D-Galactose + GA2 in the cytosol. Gal-beta1->3GalNAc-beta1->4Gal-beta1->4Glc-beta1->1'Cer galactohydrolase (EC 3.2.1.23), encoded by NZ_CP043808_1_1157608_1158999.
- H2O + GA1 => GA2 + alpha-D-Galactose in the cytosol. Gal-beta1->3GalNAc-beta1->4Gal-beta1->4Glc-beta1->1'Cer galactohydrolase (EC 3.2.1.23), encoded by NZ_CP043808_1_1157608_1158999.

Subsystem: MUC-GLYCAN DEG